De Novo Triacylglycerol Biosynthesis TG(20:4(5Z,8Z,11Z,14Z)/20:1(11Z)/20:5(5Z,8Z,11Z,14Z,17Z)) (SMP0024829, PW025704)

Organism: Homo sapiens
Category: Metabolic

Description
A triglyceride (TG, triacylglycerol, TAG, or triacylglyceride) is an ester derived from glycerol and three fatty acids. Triglycerides are the main constituents of body fat in humans and other animals, as well as vegetable fat. They are also present in the blood to enable the bidirectional transference of adipose fat and blood glucose from the liver, and are a major component of human skin oils. (Wikipedia) De novo biosynthesis of triglycerides is also known as the phosphatidic acid pathway, and it is mainly associated with the liver and adipose tissue. All membrane-localized enzymes are coloured dark green in the image. First, dihydroxyacetone phosphate (or glycerone phosphate) from glycolysis is used by the cytosolic enzyme glycerol-3-phosphate dehydrogenase [NAD(+)] to synthesize sn-glycerol 3-phosphate. Second, the mitochondrial outer membrane enzyme glycerol-3-phosphate acyltransferase esterifies an acyl-group to the sn-1 position of sn-glycerol 3-phosphate to form 1-acyl-sn-glycerol 3-phosphate (lysophosphatidic acid or LPA). The next three steps are localized to the endoplasmic reticulum membrane. The enzyme 1-acyl-sn-glycerol-3-phosphate acyltransferase converts LPA into phosphatidic acid (1,2-diacyl-sn-glycerol 3-phosphate) by esterifying an acyl-group to the sn-2 position of the glycerol backbone. Next, magnesium-dependent phosphatidate phosphatase catalyzes the conversion of phosphatidic acid into diacylglycerol. Last, the enzyme diacylglycerol O-acyltransferase synthesizes triacylglycerol from diacylglycerol and a fatty acyl-CoA.

Proteins
Glycerol-3-phosphate acyltransferase 1, mitochondrial (GPAM, Q9HCL2); Glycerol-3-phosphate dehydrogenase [NAD(+)], cytoplasmic (GPD1, P21695); 1-acyl-sn-glycerol-3-phosphate acyltransferase alpha (AGPAT1, Q99943); Diacylglycerol O-acyltransferase 1 (DGAT1, O75907); Phosphatidate phosphatase LPIN1 (LPIN1, Q14693)

Metabolites
Arachidonyl-CoA; Coenzyme A; DG(20:4(5Z,8Z,11Z,14Z)/20:1(11Z)/0:0); Dihydroxyacetone phosphate; Eicosapentaenoyl-CoA; Glycerol 3-phosphate; Gondoyl-CoA; Hydrogen Ion; LPA(20:4(5Z,8Z,11Z,14Z)/0:0); NAD; NADH; PA(20:4(5Z,8Z,11Z,14Z)/20:1(11Z)); Phosphate; TG(20:4(5Z,8Z,11Z,14Z)/20:1(11Z)/20:5(5Z,8Z,11Z,14Z,17Z)); Water

Reactions and transport
1. NADH + Dihydroxyacetone phosphate + Hydrogen Ion => NAD + Glycerol 3-phosphate; enzyme: Glycerol-3-phosphate dehydrogenase [NAD(+)], cytoplasmic (GPD1)
2. Arachidonyl-CoA + Glycerol 3-phosphate => Coenzyme A + LPA(20:4(5Z,8Z,11Z,14Z)/0:0); enzyme: Glycerol-3-phosphate acyltransferase 1, mitochondrial (GPAM)
3. Gondoyl-CoA + LPA(20:4(5Z,8Z,11Z,14Z)/0:0) => Coenzyme A + PA(20:4(5Z,8Z,11Z,14Z)/20:1(11Z)); enzyme: 1-acyl-sn-glycerol-3-phosphate acyltransferase alpha (AGPAT1)
4. Water + PA(20:4(5Z,8Z,11Z,14Z)/20:1(11Z)) => DG(20:4(5Z,8Z,11Z,14Z)/20:1(11Z)/0:0) + Phosphate; enzyme: Phosphatidate phosphatase LPIN1 (LPIN1)
5. DG(20:4(5Z,8Z,11Z,14Z)/20:1(11Z)/0:0) + Eicosapentaenoyl-CoA => Coenzyme A + TG(20:4(5Z,8Z,11Z,14Z)/20:1(11Z)/20:5(5Z,8Z,11Z,14Z,17Z)); enzyme: Diacylglycerol O-acyltransferase 1 (DGAT1)

Linked pathways
Glycolysis via Dihydroxyacetone phosphate

References
PMID 18238778, PMID 21873652, PMID 16214399, PMID 8944226, PMID 24549054, PMID 7772607, PMID 14702039, PMID 17974005